Keratan sulfate biosynthesis in Homo sapiens
Subsystem of blankName (saracardoso/Metabolic_Models), a genome-scale metabolic model of Homo sapiens. It holds 59 reactions and 22 genes.

- CMP-N-acetylneuraminate + l2fn2m2masn => CMP + H+ + keratan sulfate I biosynthesis, precursor 1 in the Golgi apparatus. MAR07335 (EC 2.4.99.6), encoded by ST3GAL4 or ST3GAL3. Closed in the default model.
- keratan sulfate I biosynthesis, precursor 1 + UDP-N-acetylglucosamine => H+ + keratan sulfate I biosynthesis, precursor 2 + UDP in the Golgi apparatus. MAR07336, encoded by B3GNT7 or B3GNT2 or B4GAT1 or QTGAL or B3GNT4 or B3GNT8 or B3GNT3. Closed in the default model.
- keratan sulfate I biosynthesis, precursor 2 + UDP-galactose => H+ + keratan sulfate I biosynthesis, precursor 3 + UDP in the Golgi apparatus. MAR07337, encoded by B4GALT1 or B4GALT2 or B4GALT5 or B4GALT3. Closed in the default model.
- keratan sulfate I biosynthesis, precursor 3 + UDP-N-acetylglucosamine => H+ + keratan sulfate I biosynthesis, precursor 4 + UDP in the Golgi apparatus. MAR07338, encoded by B3GNT7 or B3GNT2 or B4GAT1 or QTGAL or B3GNT4 or B3GNT8 or B3GNT3. Closed in the default model.
- keratan sulfate I biosynthesis, precursor 4 + PAPS => H+ + keratan sulfate I biosynthesis, precursor 5 + PAP in the Golgi apparatus. MAR07339 (EC 2.8.2.-), encoded by CHST5 or CHST4 or CHST2 or CHST6. Closed in the default model.
- keratan sulfate I biosynthesis, precursor 5 + UDP-galactose => H+ + keratan sulfate I biosynthesis, precursor 6 + UDP in the Golgi apparatus. MAR07340, encoded by B4GALT1 or B4GALT2 or B4GALT5 or B4GALT3. Closed in the default model.
- keratan sulfate I biosynthesis, precursor 6 + UDP-N-acetylglucosamine => H+ + keratan sulfate I biosynthesis, precursor 7 + UDP in the Golgi apparatus. MAR07341, encoded by B3GNT7 or B3GNT2 or B4GAT1 or QTGAL or B3GNT4 or B3GNT8 or B3GNT3. Closed in the default model.
- keratan sulfate I biosynthesis, precursor 7 + PAPS => H+ + keratan sulfate I biosynthesis, precursor 8 + PAP in the Golgi apparatus. MAR07342 (EC 2.8.2.-), encoded by CHST5 or CHST4 or CHST2 or CHST6. Closed in the default model.
- keratan sulfate I biosynthesis, precursor 8 + UDP-galactose => H+ + keratan sulfate I biosynthesis, precursor 9 + UDP in the Golgi apparatus. MAR07343, encoded by B4GALT1 or B4GALT2 or B4GALT5 or B4GALT3. Closed in the default model.
- keratan sulfate I biosynthesis, precursor 9 + UDP-N-acetylglucosamine => H+ + keratan sulfate I biosynthesis, precursor 10 + UDP in the Golgi apparatus. MAR07344, encoded by B3GNT7 or B3GNT2 or B4GAT1 or QTGAL or B3GNT4 or B3GNT8 or B3GNT3. Closed in the default model.
- keratan sulfate I biosynthesis, precursor 10 + PAPS => H+ + keratan sulfate I biosynthesis, precursor 11 + PAP in the Golgi apparatus. MAR07345 (EC 2.8.2.-), encoded by CHST5 or CHST4 or CHST2 or CHST6. Closed in the default model.
- keratan sulfate I biosynthesis, precursor 11 + UDP-galactose => H+ + keratan sulfate I biosynthesis, precursor 12 + UDP in the Golgi apparatus. MAR07346, encoded by B4GALT1 or B4GALT2 or B4GALT5 or B4GALT3. Closed in the default model.
- keratan sulfate I biosynthesis, precursor 12 + UDP-N-acetylglucosamine => H+ + keratan sulfate I biosynthesis, precursor 13 + UDP in the Golgi apparatus. MAR07347, encoded by B3GNT7 or B3GNT2 or B4GAT1 or QTGAL or B3GNT4 or B3GNT8 or B3GNT3. Closed in the default model.
- keratan sulfate I biosynthesis, precursor 13 + PAPS => H+ + keratan sulfate I biosynthesis, precursor 14 + PAP in the Golgi apparatus. MAR07348 (EC 2.8.2.-), encoded by CHST5 or CHST4 or CHST2 or CHST6. Closed in the default model.
- keratan sulfate I biosynthesis, precursor 14 + UDP-galactose => H+ + keratan sulfate I biosynthesis, precursor 15 + UDP in the Golgi apparatus. MAR07349, encoded by B4GALT1 or B4GALT2 or B4GALT5 or B4GALT3. Closed in the default model.
- keratan sulfate I biosynthesis, precursor 15 + UDP-N-acetylglucosamine => H+ + keratan sulfate I biosynthesis, precursor 16 + UDP in the Golgi apparatus. MAR07350, encoded by B3GNT7 or B3GNT2 or B4GAT1 or QTGAL or B3GNT4 or B3GNT8 or B3GNT3. Closed in the default model.
- keratan sulfate I biosynthesis, precursor 16 + PAPS => H+ + keratan sulfate I biosynthesis, precursor 17 + PAP in the Golgi apparatus. MAR07351 (EC 2.8.2.-), encoded by CHST5 or CHST4 or CHST2 or CHST6. Closed in the default model.
- keratan sulfate I biosynthesis, precursor 17 + UDP-galactose => H+ + keratan sulfate I biosynthesis, precursor 18 + UDP in the Golgi apparatus. MAR07352, encoded by B4GALT1 or B4GALT2 or B4GALT5 or B4GALT3. Closed in the default model.
- keratan sulfate I biosynthesis, precursor 18 + UDP-N-acetylglucosamine => H+ + keratan sulfate I biosynthesis, precursor 19 + UDP in the Golgi apparatus. MAR07353, encoded by B3GNT7 or B3GNT2 or B4GAT1 or QTGAL or B3GNT4 or B3GNT8 or B3GNT3. Closed in the default model.
- keratan sulfate I biosynthesis, precursor 19 + PAPS => H+ + keratan sulfate I biosynthesis, precursor 20 + PAP in the Golgi apparatus. MAR07354 (EC 2.8.2.-), encoded by CHST5 or CHST4 or CHST2 or CHST6. Closed in the default model.
- keratan sulfate I biosynthesis, precursor 20 + UDP-galactose => H+ + keratan sulfate I biosynthesis, precursor 21 + UDP in the Golgi apparatus. MAR07355, encoded by B4GALT1 or B4GALT2 or B4GALT5 or B4GALT3. Closed in the default model.
- keratan sulfate I biosynthesis, precursor 21 + UDP-N-acetylglucosamine => H+ + keratan sulfate I biosynthesis, precursor 22 + UDP in the Golgi apparatus. MAR07356, encoded by B3GNT7 or B3GNT2 or B4GAT1 or QTGAL or B3GNT4 or B3GNT8 or B3GNT3. Closed in the default model.
- keratan sulfate I biosynthesis, precursor 22 + PAPS => H+ + keratan sulfate I biosynthesis, precursor 23 + PAP in the Golgi apparatus. MAR07357 (EC 2.8.2.-), encoded by CHST5 or CHST4 or CHST2 or CHST6. Closed in the default model.
- keratan sulfate I biosynthesis, precursor 23 + UDP-galactose => H+ + keratan sulfate I biosynthesis, precursor 24 + UDP in the Golgi apparatus. MAR07358, encoded by B4GALT1 or B4GALT2 or B4GALT5 or B4GALT3. Closed in the default model.
- keratan sulfate I biosynthesis, precursor 24 + UDP-N-acetylglucosamine => H+ + keratan sulfate I biosynthesis, precursor 25 + UDP in the Golgi apparatus. MAR07359, encoded by B3GNT7 or B3GNT2 or B4GAT1 or QTGAL or B3GNT4 or B3GNT8 or B3GNT3. Closed in the default model.
- keratan sulfate I biosynthesis, precursor 25 + PAPS => H+ + keratan sulfate I biosynthesis, precursor 26 + PAP in the Golgi apparatus. MAR07360 (EC 2.8.2.-), encoded by CHST5 or CHST4 or CHST2 or CHST6. Closed in the default model.
- keratan sulfate I biosynthesis, precursor 26 + UDP-galactose => H+ + keratan sulfate I biosynthesis, precursor 27 + UDP in the Golgi apparatus. MAR07361, encoded by B4GALT1 or B4GALT2 or B4GALT5 or B4GALT3. Closed in the default model.
- keratan sulfate I biosynthesis, precursor 27 + UDP-N-acetylglucosamine => H+ + keratan sulfate I biosynthesis, precursor 28 + UDP in the Golgi apparatus. MAR07362, encoded by B3GNT7 or B3GNT2 or B4GAT1 or QTGAL or B3GNT4 or B3GNT8 or B3GNT3. Closed in the default model.
- keratan sulfate I biosynthesis, precursor 28 + PAPS => H+ + keratan sulfate I biosynthesis, precursor 29 + PAP in the Golgi apparatus. MAR07363 (EC 2.8.2.-), encoded by CHST5 or CHST4 or CHST2 or CHST6. Closed in the default model.
- keratan sulfate I biosynthesis, precursor 29 + UDP-galactose => H+ + keratan sulfate I biosynthesis, precursor 30 + UDP in the Golgi apparatus. MAR07364, encoded by B4GALT1 or B4GALT2 or B4GALT5 or B4GALT3. Closed in the default model.
- keratan sulfate I biosynthesis, precursor 30 + UDP-N-acetylglucosamine => H+ + keratan sulfate I biosynthesis, precursor 31 + UDP in the Golgi apparatus. MAR07365, encoded by B3GNT7 or B3GNT2 or B4GAT1 or QTGAL or B3GNT4 or B3GNT8 or B3GNT3. Closed in the default model.
- keratan sulfate I biosynthesis, precursor 31 + PAPS => H+ + keratan sulfate I biosynthesis, precursor 32 + PAP in the Golgi apparatus. MAR07366 (EC 2.8.2.-), encoded by CHST5 or CHST4 or CHST2 or CHST6. Closed in the default model.
- keratan sulfate I biosynthesis, precursor 32 + UDP-galactose => H+ + keratan sulfate I biosynthesis, precursor 33 + UDP in the Golgi apparatus. MAR07367, encoded by B4GALT1 or B4GALT2 or B4GALT5 or B4GALT3. Closed in the default model.
- keratan sulfate I biosynthesis, precursor 33 + UDP-N-acetylglucosamine => H+ + keratan sulfate I biosynthesis, precursor 34 + UDP in the Golgi apparatus. MAR07368, encoded by B3GNT7 or B3GNT2 or B4GAT1 or QTGAL or B3GNT4 or B3GNT8 or B3GNT3. Closed in the default model.
- keratan sulfate I biosynthesis, precursor 34 + PAPS => H+ + keratan sulfate I biosynthesis, precursor 35 + PAP in the Golgi apparatus. MAR07369 (EC 2.8.2.-), encoded by CHST5 or CHST4 or CHST2 or CHST6. Closed in the default model.
- keratan sulfate I biosynthesis, precursor 35 + UDP-galactose => H+ + keratan sulfate I biosynthesis, precursor 36 + UDP in the Golgi apparatus. MAR07370, encoded by B4GALT1 or B4GALT2 or B4GALT5 or B4GALT3. Closed in the default model.
- keratan sulfate I biosynthesis, precursor 36 + PAPS => H+ + keratan sulfate I + PAP in the Golgi apparatus. MAR07371 (EC 2.8.2.17, 2.8.2.21), encoded by CHST3 or CHST7 or CHST1. Closed in the default model.
- CMP-N-acetylneuraminate + core 2 => CMP + H+ + keratan sulfate II biosynthesis, precursor 1 in the Golgi apparatus. MAR07442 (EC 2.4.99.4), encoded by ST3GAL1 or ST3GAL4 or ST3GAL2. Closed in the default model.
- keratan sulfate II biosynthesis, precursor 1 + UDP-galactose => H+ + keratan sulfate II biosynthesis, precursor 2 + UDP in the Golgi apparatus. MAR07443, encoded by B4GALT1 or B4GALT2 or B4GALT5 or B4GALT3. Closed in the default model.
- keratan sulfate II biosynthesis, precursor 2 + UDP-N-acetylglucosamine => H+ + keratan sulfate II biosynthesis, precursor 3 + UDP in the Golgi apparatus. MAR07444, encoded by B3GNT7 or B3GNT2 or B4GAT1 or QTGAL or B3GNT4 or B3GNT8 or B3GNT3. Closed in the default model.
- keratan sulfate II biosynthesis, precursor 3 + UDP-galactose => H+ + keratan sulfate II biosynthesis, precursor 4 + UDP in the Golgi apparatus. MAR07445, encoded by B4GALT1 or B4GALT2 or B4GALT5 or B4GALT3. Closed in the default model.
- keratan sulfate II biosynthesis, precursor 4 + UDP-N-acetylglucosamine => H+ + keratan sulfate II biosynthesis, precursor 5 + UDP in the Golgi apparatus. MAR07446, encoded by B3GNT7 or B3GNT2 or B4GAT1 or QTGAL or B3GNT4 or B3GNT8 or B3GNT3. Closed in the default model.
- keratan sulfate II biosynthesis, precursor 5 + PAPS => H+ + keratan sulfate II biosynthesis, precursor 6 + PAP in the Golgi apparatus. MAR07447 (EC 2.8.2.-), encoded by CHST5 or CHST4 or CHST2 or CHST6. Closed in the default model.
- keratan sulfate II biosynthesis, precursor 6 + UDP-galactose => H+ + keratan sulfate II biosynthesis, precursor 7 + UDP in the Golgi apparatus. MAR07448, encoded by B4GALT1 or B4GALT2 or B4GALT5 or B4GALT3. Closed in the default model.
- keratan sulfate II biosynthesis, precursor 7 + UDP-N-acetylglucosamine => H+ + keratan sulfate II biosynthesis, precursor 8 + UDP in the Golgi apparatus. MAR07449, encoded by B3GNT7 or B3GNT2 or B4GAT1 or QTGAL or B3GNT4 or B3GNT8 or B3GNT3. Closed in the default model.
- keratan sulfate II biosynthesis, precursor 8 + PAPS => H+ + keratan sulfate II biosynthesis, precursor 9 + PAP in the Golgi apparatus. MAR07450 (EC 2.8.2.-), encoded by CHST5 or CHST4 or CHST2 or CHST6. Closed in the default model.
- keratan sulfate II biosynthesis, precursor 9 + UDP-galactose => H+ + keratan sulfate II biosynthesis, precursor 10 + UDP in the Golgi apparatus. MAR07451, encoded by B4GALT1 or B4GALT2 or B4GALT5 or B4GALT3. Closed in the default model.
- keratan sulfate II biosynthesis, precursor 10 + PAPS => H+ + keratan sulfate II (core 2-linked) + PAP in the Golgi apparatus. MAR07452 (EC 2.8.2.17, 2.8.2.21), encoded by CHST3 or CHST7 or CHST1. Closed in the default model.
- core 4 + 2 UDP-galactose => 2 H+ + keratan sulfate II (core 4-linked), biosynthesis, precursor 1 + 2 UDP in the Golgi apparatus. MAR07471, encoded by B4GALT1 or B4GALT2 or B4GALT5 or B4GALT3. Closed in the default model.
- CMP-N-acetylneuraminate + keratan sulfate II (core 4-linked), biosynthesis, precursor 1 => CMP + H+ + keratan sulfate II (core 4-linked), biosynthesis, precursor 2 in the Golgi apparatus. MAR07472 (EC 2.4.99.4), encoded by ST3GAL1 or ST3GAL4 or ST3GAL2. Closed in the default model.
- keratan sulfate II (core 4-linked), biosynthesis, precursor 2 + UDP-N-acetylglucosamine => H+ + keratan sulfate II (core 4-linked), biosynthesis, precursor 3 + UDP in the Golgi apparatus. MAR07473, encoded by B3GNT7 or B3GNT2 or B4GAT1 or QTGAL or B3GNT4 or B3GNT8 or B3GNT3. Closed in the default model.
- keratan sulfate II (core 4-linked), biosynthesis, precursor 3 + UDP-galactose => H+ + keratan sulfate II (core 4-linked), biosynthesis, precursor 4 + UDP in the Golgi apparatus. MAR07474, encoded by B4GALT1 or B4GALT2 or B4GALT5 or B4GALT3. Closed in the default model.
- keratan sulfate II (core 4-linked), biosynthesis, precursor 4 + UDP-N-acetylglucosamine => H+ + keratan sulfate II (core 4-linked), biosynthesis, precursor 5 + UDP in the Golgi apparatus. MAR07475, encoded by B3GNT7 or B3GNT2 or B4GAT1 or QTGAL or B3GNT4 or B3GNT8 or B3GNT3. Closed in the default model.
- keratan sulfate II (core 4-linked), biosynthesis, precursor 5 + PAPS => H+ + keratan sulfate II (core 4-linked), biosynthesis, precursor 6 + PAP in the Golgi apparatus. MAR07476 (EC 2.8.2.-), encoded by CHST5 or CHST4 or CHST2 or CHST6. Closed in the default model.
- keratan sulfate II (core 4-linked), biosynthesis, precursor 6 + UDP-galactose => H+ + keratan sulfate II (core 4-linked), biosynthesis, precursor 7 + UDP in the Golgi apparatus. MAR07477, encoded by B4GALT1 or B4GALT2 or B4GALT5 or B4GALT3. Closed in the default model.
- keratan sulfate II (core 4-linked), biosynthesis, precursor 7 + UDP-N-acetylglucosamine => H+ + keratan sulfate II (core 4-linked), biosynthesis, precursor 8 + UDP in the Golgi apparatus. MAR07478, encoded by B3GNT7 or B3GNT2 or B4GAT1 or QTGAL or B3GNT4 or B3GNT8 or B3GNT3. Closed in the default model.
- keratan sulfate II (core 4-linked), biosynthesis, precursor 8 + PAPS => H+ + keratan sulfate II (core 4-linked), biosynthesis, precursor 9 + PAP in the Golgi apparatus. MAR07479 (EC 2.8.2.-), encoded by CHST5 or CHST4 or CHST2 or CHST6. Closed in the default model.
- keratan sulfate II (core 4-linked), biosynthesis, precursor 9 + UDP-galactose => H+ + keratan sulfate II (core 4-linked), biosynthesis, precursor 10 + UDP in the Golgi apparatus. MAR07480, encoded by B4GALT1 or B4GALT2 or B4GALT5 or B4GALT3. Closed in the default model.
- keratan sulfate II (core 4-linked), biosynthesis, precursor 10 + PAPS => H+ + keratan sulfate II (core 4-linked) + PAP in the Golgi apparatus. MAR07481 (EC 2.8.2.17, 2.8.2.21), encoded by CHST3 or CHST7 or CHST1. Closed in the default model.